Organism: Escherichia coli K-12 MG1655
Source: ECMDB

## Reactions of these enzymes among the pathway's metabolites
1. Dihydroxyacetone phosphate + Hydrogen Ion + NADPH => NADP + Glycerol 3-phosphate; enzyme: Glycerol-3-phosphate dehydrogenase [NAD(P)+] (gpsA)
2. DG(19:1(9Z)/18:1(9Z)/0:0) + Hydrogen Ion + Cytidine triphosphate => Pyrophosphate + CDP-DG(19:1(9Z)/18:1(9Z)); enzyme: Phosphatidate cytidylyltransferase (cdsA)
3. CDP-DG(19:1(9Z)/18:1(9Z)) + Glycerol 3-phosphate => Hydrogen Ion + Cytidine monophosphate + PGP(18:1(9Z)/18:1(9Z)); enzyme: CDP-diacylglycerol--glycerol-3-phosphate 3-phosphatidyltransferase (pgsA)
4. Water + PGP(16:1(9Z)/16:1(9Z)) => Phosphate + PG(16:1(9Z)/16:1(9Z)); enzyme: Phosphatidylglycerophosphatase A (pgpA), Phosphatidylglycerophosphatase B (pgpB)
5. PS(16:0/18:1(9Z)) + Hydrogen Ion => PE(16:0/18:1(9Z)) + Carbon dioxide; enzyme: Phosphatidylserine decarboxylase proenzyme (psd)
6. PG(16:1(9Z)/16:1(9Z)) + PE(16:0/18:1(9Z)) => Ethanolamine + CL(16:0/16:1(9Z)/18:1(9Z)/16:1(9Z)); enzyme: Cardiolipin synthase C (clsC)

## Proteins
1-acyl-sn-glycerol-3-phosphate acyltransferase (plsC, b3018, P26647); Acyl carrier protein (acpP, b1094, P0A6A8); CDP-diacylglycerol--glycerol-3-phosphate 3-phosphatidyltransferase (pgsA, b1912, P0ABF8); CDP-diacylglycerol--serine O-phosphatidyltransferase (pssA, b2585, P23830); Cardiolipin synthase (cls, b1249, P0A6H8); Cardiolipin synthase C (clsC, b1046, P75919); Glycerol-3-phosphate acyltransferase (plsB, b4041, P0A7A7); Glycerol-3-phosphate dehydrogenase [NAD(P)+] (gpsA, b3608, P0A6S7); Phosphatidate cytidylyltransferase (cdsA, b0175, P0ABG1); Phosphatidylglycerophosphatase A (pgpA, b0418, P18200); Phosphatidylglycerophosphatase B (pgpB, b1278, P0A924); Phosphatidylserine decarboxylase proenzyme (psd, b4160, P0A8K1); Putative cardiolipin synthase ybhO (ybhO, b0789, P0AA84)

## Metabolites
CDP-DG(19:1(9Z)/18:1(9Z)); CL(16:0/16:1(9Z)/18:1(9Z)/16:1(9Z)); Carbon dioxide; Coenzyme A; Cytidine monophosphate; Cytidine triphosphate; DG(19:1(9Z)/18:1(9Z)/0:0); Dihydroxyacetone phosphate; Ethanolamine; Glycerol; Glycerol 3-phosphate; Hydrogen ion; L-Serine; LPA(18:1(9Z)/0:0); NADP; NADPH; Octadecenoyl-CoA (N-C18:1CoA); PE(16:0/18:1(9Z)); PG(16:1(9Z)/16:1(9Z)); PGP(16:1(9Z)/16:1(9Z)); PGP(18:1(9Z)/18:1(9Z)); PS(16:0/18:1(9Z)); PS(19:iso/18:1(9Z)); Phosphate; Pyrophosphate; Stearoyl-CoA; Water

Pathway: phospholipid biosynthesis CL(16:0/16:1(9Z)/18:1(9Z)/16:1(9Z)) (PW001329)